AGORA2 Escherichia coli LCT EC52: Aminosugar metabolism
Organism: Escherichia coli LCT EC52
18 reactions and 34 genes.

- N-acetylneuraminate -> N-acetyl-D-mannosamine + Pyruvate in the cytosol. N-Acetylneuraminate lyase (EC 4.1.3.3), encoded by (WP_000224714.1 or D833_RS0105395 or WP_001149834.1 or D833_RS0106900) or (WP_001149834.1 or D833_RS0105395 or D833_RS0106900 or WP_000224714.1).
- N-acetyl-D-mannosamine + ATP -> N-acetyl-D-mannosamine 6-phosphate(2-) + ADP + proton in the cytosol. N-Acetyl-D-Mannosamine Kinase (EC 2.7.1.60), encoded by D833_RS0106885 or D833_RS0105390 or WP_000629094.1 or WP_000209058.1.
- N-acetyl-D-mannosamine 6-phosphate(2-) <-> N-acetyl-D-glucosamine 6-phosphate(2-) in the cytosol. N-acetylmannosamine 6-phosphate epimerase (EC 5.1.3.9), encoded by D833_RS0106890.
- N-acetyl-D-glucosamine 6-phosphate(2-) <-> N-Acetyl-D-glucosamine 1-phosphate in the cytosol. Phosphoacetylglucosamine Mutase (EC 5.4.2.3), encoded by WP_000090568.1 or WP_000816471.1 or D833_RS0123785.
- N-Acetyl-D-glucosamine 1-phosphate + proton + UTP -> Diphosphate + UDP-N-acetyl-alpha-D-glucosamine(2-) in the cytosol. UDP-N-Acetylglucosamine Diphosphorylase (EC 2.7.7.23), encoded by 1258567.3.1898_5_4.peg.
- UDP-N-acetyl-alpha-D-glucosamine(2-) <-> UDP-N-acetyl-D-mannosamine in the cytosol. UDP-N-acetylglucosamine 2-epimerase (EC 5.1.3.14), encoded by D833_RS0109850.
- Water + 2 Nicotinamide adenine dinucleotide + UDP-N-acetyl-D-mannosamine -> 3 proton + 2 Nicotinamide adenine dinucleotide - reduced + UDP-N-acetyl-D-mannosaminouronate in the cytosol. UDP-N-acetyl-D-mannosamine oxidoreductase (EC 1.1.1.336), encoded by WP_000006609.1 or D833_RS0109855.
- Water + UDP-N-acetyl-alpha-D-glucosamine(2-) <-> N-acetyl-D-mannosamine + proton + UDP in the cytosol. UDP-N-acetyl-D-glucosamine 2-epimerase (Hydrolysis) (EC 3.2.1.183, 5.1.3.14, 5.1.3.7), encoded by D833_RS0109850.
- N-acetyl-D-mannosamine + hydrogenphosphate <-> N-acetyl-D-mannosamine 6-phosphate(2-) + Water in the cytosol. N-Acetyl-D-mannosamine 6-phosphate hydrolase, encoded by WP_001298457.1.
- UDP-N-acetyl-alpha-D-glucosamine(2-) <-> UDP-N-acetyl-D-galactosamine(2-) in the cytosol. UDP-N-Acetylglucosamine 4-Epimerase (EC 5.1.3.7), encoded by D833_RS0115360 or (D833_RS0115360 or WP_001265443.1 or D833_RS0100730).
- (R)-3-Hydroxytetradecanoyl-[acyl-carrier protein] + UDP-N-acetyl-alpha-D-glucosamine(2-) <-> acyl carrier protein + UDP-3-O-(3-hydroxytetradecanoyl)-N-acetylglucosamine in the cytosol. UDP-N-acetylglucosamine acyltransferase (EC 2.3.1.129), encoded by WP_000565966.1 or D833_RS0122775.
- Phosphoenolpyruvate + UDP-N-acetyl-alpha-D-glucosamine(2-) <-> hydrogenphosphate + UDP-N-acetyl-3-O-(1-carboxyvinyl)-D-glucosamine in the cytosol. UDP-N-acetylglucosamine 1-carboxyvinyltransferase (EC 2.5.1.7), encoded by WP_000357259.1 or D833_RS0106755.
- N-acetyl-D-glucosamine 6-phosphate(2-) + Water -> Acetate + D-Glucosamine 6-phosphate in the cytosol. N-Acetylglucosamine-6-Phosphate Deacetylase (EC 3.5.1.25), encoded by WP_001298321.1 or WP_000271154.1 or D833_RS0114970.
- D-Glucosamine 6-phosphate + Water -> D-Fructose 6-phosphate + Ammonium in the cytosol. Glucosamine-6-Phosphate Deaminase (EC 3.5.99.6), encoded by WP_001237080.1 or WP_000766877.1 or D833_RS0114975.
- D-Fructose 6-phosphate + L-glutamine -> D-Glucosamine 6-phosphate + L-glutamate in the cytosol. Glutamine-Fructose-6-Phosphate Transaminase (EC 2.6.1.16), encoded by 1258567.3.1897.peg.
- N,N-diacetylchitobiose + Water <-> 2 N-acetyl-D-glucosamine in the cytosol. Hexosaminidase (EC 3.2.1.52), encoded by WP_000529307.1.
- UDP-glucosamine <-> UDP-galactosamine in the cytosol. UDPglucosamine 4-epimerase, encoded by WP_001265443.1 or D833_RS0115360 or D833_RS0100730.
- ATP + D-Glucosamine -> ADP + D-Glucosamine 6-phosphate + proton in the cytosol. Hexokinase (D-Glucosamine:ATP) (EC 2.7.1.1, 2.7.1.8), encoded by D833_RS0101370 or WP_001207098.1.

Genes: WP_000090568.1, WP_000816471.1, D833_RS0123785, WP_000224714.1, D833_RS0105395, WP_001149834.1, D833_RS0106900, WP_001298321.1, WP_000271154.1, D833_RS0114970, WP_000529307.1, D833_RS0106890, D833_RS0106885, D833_RS0105390, WP_000629094.1, WP_000209058.1, WP_001298457.1, WP_001265443.1, D833_RS0115360, D833_RS0100730, WP_001237080.1, WP_000766877.1, D833_RS0114975, 1258567.3.1897.peg, D833_RS0101370, WP_001207098.1, WP_000006609.1, D833_RS0109855, D833_RS0109850, WP_000565966.1, D833_RS0122775, WP_000357259.1, D833_RS0106755, 1258567.3.1898_5_4.peg